Path2Models BMID000000141919: Fatty acid biosynthesis
Organism: Ralstonia pickettii (strain 12J)
45 reactions and 32 genes.
The model assigns no subsystems; reactions are grouped by the KEGG pathway of their KEGG reaction, so a group may be only a fragment of its pathway. Arrows are two-way because the pipeline did not curate directions.

1. R07765, EC 1.3.1.93
   H(+) + NADH(2-) + (2E)-Octadecenoyl-[acp] <=> Octadecanoyl-[acyl-carrier protein] + NAD(+)  (intracellular)
   Genes: Rpic_1013

2. Acyl-[acyl-carrier-protein],hydrogen-donor:oxygen oxidoreductase, EC 1.14.19.2
   Oleoyl-[acyl-carrier protein] + 2 H2O + an oxidized electron acceptor <=> Octadecanoyl-[acyl-carrier protein] + AH2 + dioxygen  (intracellular)
   Genes: Rpic_2718

3. Hexadecanoyl-[acyl-carrier protein]:malonyl-CoA C-acyltransferase(decarboxylating, oxoacyl- and enoyl-reducing), EC 1.3.1.9, 2.3.1.86
   H(+) + NADH(2-) + trans-Hexadec-2-enoyl-[acp] <=> NAD(+) + palmitoyl-[acyl-carrier protein]  (intracellular)
   Genes: Rpic_1013

4. R07762, EC 2.3.1.179, 2.3.1.199, 2.3.1.41
   CO(2) + 3-Oxostearoyl-[acp] + holo-[acyl-carrier protein] <=> carboxyacetyl-[acyl-carrier protein] + palmitoyl-[acyl-carrier protein]  (intracellular)
   Genes: Rpic_0919 or Rpic_4774 or Rpic_0303 or Rpic_4771 or Rpic_4775

5. Hexadecanoyl-[acyl-carrier protein:malonyl-CoA C-acyltransferase(decarboxylating, oxoacyl- and enoyl-reducing and thioester-hydrolysing), EC 1.3.1.10, 2.3.1.85
   H(+) + trans-Hexadec-2-enoyl-[acp] + NADPH <=> NADP(+) + palmitoyl-[acyl-carrier protein]  (intracellular)
   Genes: Rpic_1013

6. R07763, EC 1.1.1.100
   H(+) + 3-Oxostearoyl-[acp] + NADPH <=> 3-Hydroxyoctadecanoyl-[acp] + NADP(+)  (intracellular)
   Genes: Rpic_0416 or Rpic_0917 or Rpic_2383 or Rpic_2567 or Rpic_4773 or Rpic_4824

7. R07764, EC 4.2.1.134
   H2O + (2E)-Octadecenoyl-[acp] <=> 3-Hydroxyoctadecanoyl-[acp]  (intracellular)
   Genes: Rpic_1289

8. (3R)-3-Hydroxypalmitoyl-[acyl-carrier-protein]:NADP+ oxidoreductase, EC 1.1.1.100, 2.3.1.85, 2.3.1.86
   H(+) + 3-oxopalmitoyl-[acyl-carrier protein] + NADPH <=> (3R)-3-Hydroxypalmitoyl-[acyl-carrier protein] + NADP(+)  (intracellular)
   Genes: Rpic_0416 or Rpic_0917 or Rpic_2383 or Rpic_2567 or Rpic_4773 or Rpic_4824

9. (3R)-3-Hydroxypalmitoyl-[acyl-carrier-protein] hydro-lyase, EC 2.3.1.85, 2.3.1.86, 4.2.1.59, 4.2.1.61
   H2O + trans-Hexadec-2-enoyl-[acp] <=> (3R)-3-Hydroxypalmitoyl-[acyl-carrier protein]  (intracellular)
   Genes: Rpic_1289

10. (3R)-3-Hydroxytetradecanoyl-[acyl-carrier-protein]:NADP+ oxidoreductase, EC 1.1.1.100, 2.3.1.85, 2.3.1.86
   H(+) + 3-Oxotetradecanoyl-[acp] + NADPH <=> (3R)-3-Hydroxytetradecanoyl-[acyl-carrier protein] + NADP(+)  (intracellular)
   Genes: Rpic_0416 or Rpic_0917 or Rpic_2383 or Rpic_2567 or Rpic_4773 or Rpic_4824

11. (3R)-3-Hydroxypalmitoyl-[acyl-carrier-protein] hydro-lyase, EC 2.3.1.85, 2.3.1.86, 4.2.1.59, 4.2.1.61
   H2O + trans-Tetradec-2-enoyl-[acp] <=> (3R)-3-Hydroxytetradecanoyl-[acyl-carrier protein]  (intracellular)
   Genes: Rpic_1289

12. (3R)-3-Hydroxydodecanoyl-[acyl-carrier-protein]:NADP+ oxidoreductase, EC 1.1.1.100, 2.3.1.85, 2.3.1.86
   H(+) + 3-Oxododecanoyl-[acp] + NADPH <=> (R)-3-Hydroxydodecanoyl-[acp] + NADP(+)  (intracellular)
   Genes: Rpic_0416 or Rpic_0917 or Rpic_2383 or Rpic_2567 or Rpic_4773 or Rpic_4824

13. (3R)-3-Hydroxybutanoyl-[acyl-carrier-protein] hydro-lyase, EC 2.3.1.85, 2.3.1.86, 4.2.1.58, 4.2.1.59, 4.2.1.60, 4.2.1.61
   H2O + trans-Dodec-2-enoyl-[acp] <=> (R)-3-Hydroxydodecanoyl-[acp]  (intracellular)
   Genes: Rpic_1289

14. (3R)-3-Hydroxydecanoyl-[acyl-carrier-protein]:NADP+ oxidoreductase, EC 1.1.1.100, 2.3.1.85, 2.3.1.86
   H(+) + 3-Oxodecanoyl-[acp] + NADPH <=> (3R)-3-Hydroxydecanoyl-[acyl-carrier protein] + NADP(+)  (intracellular)
   Genes: Rpic_0416 or Rpic_0917 or Rpic_2383 or Rpic_2567 or Rpic_4773 or Rpic_4824

15. (3R)-3-Hydroxybutanoyl-[acyl-carrier-protein] hydro-lyase, EC 2.3.1.85, 2.3.1.86, 4.2.1.58, 4.2.1.59, 4.2.1.60, 4.2.1.61
   H2O + trans-Dec-2-enoyl-[acp] <=> (3R)-3-Hydroxydecanoyl-[acyl-carrier protein]  (intracellular)
   Genes: Rpic_1289

16. (3R)-3-Hydroxyoctanoyl-[acyl-carrier-protein]:NADP+ oxidoreductase, EC 1.1.1.100, 2.3.1.85, 2.3.1.86
   H(+) + 3-Oxooctanoyl-[acp] + NADPH <=> (3R)-3-Hydroxyoctanoyl-[acyl-carrier protein] + NADP(+)  (intracellular)
   Genes: Rpic_0416 or Rpic_0917 or Rpic_2383 or Rpic_2567 or Rpic_4773 or Rpic_4824

17. (3R)-3-Hydroxybutanoyl-[acyl-carrier-protein] hydro-lyase, EC 2.3.1.85, 2.3.1.86, 4.2.1.58, 4.2.1.59, 4.2.1.61
   H2O + trans-Oct-2-enoyl-[acp] <=> (3R)-3-Hydroxyoctanoyl-[acyl-carrier protein]  (intracellular)
   Genes: Rpic_1289

18. (3R)-3-Hydroxyhexanoyl-[acyl-carrier-protein]:NADP+ oxidoreductase, EC 1.1.1.100, 2.3.1.85, 2.3.1.86
   H(+) + 3-Oxohexanoyl-[acp] + NADPH <=> (R)-3-Hydroxyhexanoyl-[acp] + NADP(+)  (intracellular)
   Genes: Rpic_0416 or Rpic_0917 or Rpic_2383 or Rpic_2567 or Rpic_4773 or Rpic_4824

19. (3R)-3-Hydroxybutanoyl-[acyl-carrier-protein] hydro-lyase, EC 2.3.1.85, 2.3.1.86, 4.2.1.58, 4.2.1.59
   H2O + trans-Hex-2-enoyl-[acp] <=> (R)-3-Hydroxyhexanoyl-[acp]  (intracellular)
   Genes: Rpic_1289

20. (3R)-3-Hydroxybutanoyl-[acyl-carrier protein]:NADP+ oxidoreductase, EC 1.1.1.100, 2.3.1.85, 2.3.1.86
   H(+) + acetoacetyl-[acyl-carrier protein] + NADPH <=> NADP(+) + (3R)-3-Hydroxybutanoyl-[acyl-carrier protein]  (intracellular)
   Genes: Rpic_0416 or Rpic_0917 or Rpic_2383 or Rpic_2567 or Rpic_4773 or Rpic_4824

21. (3R)-3-Hydroxybutanoyl-[acyl-carrier-protein] hydro-lyase, EC 4.2.1.58, 4.2.1.59
   H2O + But-2-enoyl-[acyl-carrier protein] <=> (3R)-3-Hydroxybutanoyl-[acyl-carrier protein]  (intracellular)
   Genes: Rpic_1289

22. Tetradecanoyl-[acyl-carrier protein]:malonyl-CoA C-acyltransferase(decarboxylating, oxoacyl- and enoyl-reducing and thioester-hydrolysing), EC 1.3.1.10, 2.3.1.85
   H(+) + trans-Tetradec-2-enoyl-[acp] + NADPH <=> NADP(+) + myristoyl-[acyl-carrier protein]  (intracellular)
   Genes: Rpic_1013

23. Tetradecanoyl-[acyl-carrier protein]:malonyl-[acyl-carrier-protein] C-acyltransferase (decarboxylating), EC 2.3.1.179, 2.3.1.180, 2.3.1.41, 2.3.1.85, 2.3.1.86
   CO(2) + 3-oxopalmitoyl-[acyl-carrier protein] + holo-[acyl-carrier protein] <=> carboxyacetyl-[acyl-carrier protein] + myristoyl-[acyl-carrier protein]  (intracellular)
   Genes: Rpic_0919 or Rpic_4774 or Rpic_0303 or Rpic_4771 or Rpic_4775

24. Acyl-[acyl-carrier-protein]:malonyl-[acyl-carrier-protein] C-acyltransferase (decarboxylating), EC 2.3.1.179, 2.3.1.180, 2.3.1.41, 2.3.1.85, 2.3.1.86
   acetyl-[acyl-carrier protein] + carboxyacetyl-[acyl-carrier protein] <=> acetoacetyl-[acyl-carrier protein] + CO(2) + holo-[acyl-carrier protein]  (intracellular)
   Genes: Rpic_0915 or Rpic_0303 or Rpic_4771 or Rpic_4775 or Rpic_0919 or Rpic_4774

25. acetyl-CoA:[acyl-carrier-protein] S-acetyltransferase, EC 2.3.1.179, 2.3.1.180, 2.3.1.38, 2.3.1.41, 2.3.1.85, 2.3.1.86
   CoA + acetyl-[acyl-carrier protein] <=> acetyl-CoA(4-) + holo-[acyl-carrier protein]  (intracellular)
   Genes: Rpic_0915

26. dodecanoyl-[acyl-carrier-protein]:malonyl-[acyl-carrier-protein] C-acyltransferase (decarboxylating), EC 2.3.1.179, 2.3.1.180, 2.3.1.41, 2.3.1.85, 2.3.1.86
   CO(2) + 3-Oxotetradecanoyl-[acp] + holo-[acyl-carrier protein] <=> carboxyacetyl-[acyl-carrier protein] + a dodecanoyl-[acp]  (intracellular)
   Genes: Rpic_0919 or Rpic_4774 or Rpic_0303 or Rpic_4771 or Rpic_4775

27. Dodecanoyl-[acyl-carrier protein]:malonyl-CoA C-acyltransferase(decarboxylating, oxoacyl- and enoyl-reducing), EC 1.3.1.9, 2.3.1.86
   H(+) + NADH(2-) + trans-Dodec-2-enoyl-[acp] <=> a dodecanoyl-[acp] + NAD(+)  (intracellular)
   Genes: Rpic_1013

28. Dodecanoyl-[acyl-carrier protein]: malonyl-CoA C-acyltransferase(decarboxylating, oxoacyl- and enoyl-reducing and thioester-hydrolysing), EC 1.3.1.10, 2.3.1.85
   H(+) + trans-Dodec-2-enoyl-[acp] + NADPH <=> NADP(+) + a dodecanoyl-[acp]  (intracellular)
   Genes: Rpic_1013

29. Dodecanoyl-[acyl-carrier-protein] hydrolase, EC 3.1.2.14, 3.1.2.21
   H2O + a dodecanoyl-[acp] <=> H(+) + laurate + holo-[acyl-carrier protein]  (intracellular)

30. Decanoyl-[acyl-carrier protein]:malonyl-[acyl-carrier-protein] C-acyltransferase (decarboxylating), EC 2.3.1.179, 2.3.1.180, 2.3.1.41, 2.3.1.85, 2.3.1.86
   CO(2) + 3-Oxododecanoyl-[acp] + holo-[acyl-carrier protein] <=> decanoyl-[acyl-carrier protein] + carboxyacetyl-[acyl-carrier protein]  (intracellular)
   Genes: Rpic_0919 or Rpic_4774 or Rpic_0303 or Rpic_4771 or Rpic_4775

31. Decanoyl-[acyl-carrier protein]:malonyl-CoA C-acyltransferase(decarboxylating, oxoacyl- and enoyl-reducing), EC 1.3.1.9, 2.3.1.86
   H(+) + NADH(2-) + trans-Dec-2-enoyl-[acp] <=> decanoyl-[acyl-carrier protein] + NAD(+)  (intracellular)
   Genes: Rpic_1013

32. Decanoyl-[acyl-carrier protein]:malonyl-CoA C-acyltransferase(decarboxylating, oxoacyl- and enoyl-reducing and thioester-hydrolysing), EC 1.3.1.10, 2.3.1.85
   H(+) + trans-Dec-2-enoyl-[acp] + NADPH <=> decanoyl-[acyl-carrier protein] + NADP(+)  (intracellular)
   Genes: Rpic_1013

33. Octanoyl-[acyl-carrier protein]:malonyl-CoA C-acyltransferase(decarboxylating, oxoacyl- and enoyl-reducing and thioester-hydrolysing), EC 1.3.1.10, 2.3.1.85
   H(+) + trans-Oct-2-enoyl-[acp] + NADPH <=> NADP(+) + octanoyl-[acyl-carrier protein]  (intracellular)
   Genes: Rpic_1013

34. Hexanoyl-[acyl-carrier protein]:oxoacyl- and enoyl-reducing and thioester-hydrolysing), EC 1.3.1.10, 2.3.1.85
   H(+) + trans-Hex-2-enoyl-[acp] + NADPH <=> Hexanoyl-[acp] + NADP(+)  (intracellular)
   Genes: Rpic_1013

35. hexanoyl-[acyl-carrier protein]:malonyl-[acyl-carrier-protein] C-acyltransferase (decarboxylating), EC 2.3.1.179, 2.3.1.180, 2.3.1.41, 2.3.1.85, 2.3.1.86
   CO(2) + 3-Oxooctanoyl-[acp] + holo-[acyl-carrier protein] <=> carboxyacetyl-[acyl-carrier protein] + Hexanoyl-[acp]  (intracellular)
   Genes: Rpic_0919 or Rpic_4774 or Rpic_0303 or Rpic_4771 or Rpic_4775

36. Hexanoyl-[acyl-carrier protein]:malonyl-CoA C-acyltransferase(decarboxylating, oxoacyl- and enoyl-reducing), EC 1.3.1.9, 2.3.1.86
   H(+) + NADH(2-) + trans-Hex-2-enoyl-[acp] <=> Hexanoyl-[acp] + NAD(+)  (intracellular)
   Genes: Rpic_1013

37. Tetradecanoyl-[acyl-carrier protein]:malonyl-CoA C-acyltransferase(decarboxylating, oxoacyl- and enoyl-reducing), EC 1.3.1.9, 2.3.1.86
   H(+) + NADH(2-) + trans-Tetradec-2-enoyl-[acp] <=> myristoyl-[acyl-carrier protein] + NAD(+)  (intracellular)
   Genes: Rpic_1013

38. Octanoyl-[acyl-carrier protein]:malonyl-CoA C-acyltransferase(decarboxylating, oxoacyl- and enoyl-reducing), EC 1.3.1.9, 2.3.1.86
   H(+) + NADH(2-) + trans-Oct-2-enoyl-[acp] <=> NAD(+) + octanoyl-[acyl-carrier protein]  (intracellular)
   Genes: Rpic_1013

39. Butyryl-[acyl-carrier protein]:malonyl-CoA C-acyltransferase(decarboxylating, oxoacyl- and enoyl-reducing), EC 1.3.1.9, 2.3.1.86
   H(+) + NADH(2-) + But-2-enoyl-[acyl-carrier protein] <=> Butyryl-[acp] + NAD(+)  (intracellular)
   Genes: Rpic_1013

40. butyryl-[acyl-carrier protein]:malonyl-[acyl-carrier-protein] C-acyltransferase (decarboxylating), EC 2.3.1.179, 2.3.1.180, 2.3.1.41, 2.3.1.85, 2.3.1.86
   CO(2) + 3-Oxohexanoyl-[acp] + holo-[acyl-carrier protein] <=> carboxyacetyl-[acyl-carrier protein] + Butyryl-[acp]  (intracellular)
   Genes: Rpic_0919 or Rpic_4774 or Rpic_0303 or Rpic_4771 or Rpic_4775

41. Butyryl-[acyl-carrier protein]:malonyl-CoA C-acyltransferase(decarboxylating, oxoacyl- and enoyl-reducing and thioester-hydrolysing), EC 1.3.1.10
   H(+) + But-2-enoyl-[acyl-carrier protein] + NADPH <=> Butyryl-[acp] + NADP(+)  (intracellular)
   Genes: Rpic_1013

42. Octanoyl-[acyl-carrier protein]:malonyl-[acyl-carrier-protein] C-acyltransferase (decarboxylating), EC 2.3.1.179, 2.3.1.180, 2.3.1.41, 2.3.1.85, 2.3.1.86
   CO(2) + 3-Oxodecanoyl-[acp] + holo-[acyl-carrier protein] <=> carboxyacetyl-[acyl-carrier protein] + octanoyl-[acyl-carrier protein]  (intracellular)
   Genes: Rpic_0919 or Rpic_4774 or Rpic_0303 or Rpic_4771 or Rpic_4775

43. Malonyl-CoA:[acyl-carrier-protein] S-malonyltransferase, EC 2.3.1.0, 2.3.1.39, 2.3.1.85, 2.3.1.86
   CoA + carboxyacetyl-[acyl-carrier protein] <=> malonyl-CoA(5-) + holo-[acyl-carrier protein]  (intracellular)
   Genes: Rpic_0916 or Rpic_4947

44. Acetyl-CoA:carbon-dioxide ligase (ADP-forming), EC 6.4.1.2
   H(+) + malonyl-CoA(5-) + ADP + phosphate <=> acetyl-CoA(4-) + ATP + bicarbonate  (intracellular)
   Genes: Rpic_1010 or Rpic_2134 or Rpic_3031 or Rpic_3032

45. Palmitate:CoA ligase (AMP-forming), EC 6.2.1.12, 6.2.1.3
   diphosphate(3-) + AMP + palmitoyl-CoA <=> palmitate + CoA + ATP  (intracellular)
   Genes: Rpic_0109 or Rpic_0413 or Rpic_3104 or Rpic_3685 or Rpic_3980 or MetaCyc_GH94_4038_MONOMER or MetaCyc_GH94_23_MONOMER or MetaCyc_GH94_730_MONOMER or MetaCyc_GH94_1473_MONOMER or MetaCyc_GH94_2448_MONOMER or MetaCyc_GH94_3144_MONOMER